One subsystem of EMBL GEMs Lactobacillus amylolyticus L6, a genome-scale metabolic model of Lactobacillus amylolyticus L6: 5 reactions and 5 genes.
The model file names no subsystems; reactions are grouped by the subsystem or pathway that their identifiers have in BiGG, VMH, KEGG or MetaCyc, so a group may be only a fragment of its pathway.

reaction | equation | compartment | EC | gene rule | PMID
Beta-glucoside kinase | ATP + H2O + Cellobiose -> ADP + D-Glucose 6-phosphate + D-Glucose + H+ | cytosol | - | WP_080881900.1 | -
Beta-fructofuranosidase | H2O + Alpha,alpha'-Trehalose 6-phosphate -> D-Fructose + D-Glucose 6-phosphate | cytosol | - | WP_080881608.1 | -
Maltose 6  phosphate glucosidase | H2O + Maltose 6'-phosphate -> D-Glucose 6-phosphate + D-Glucose | cytosol | 3.2.1.122 | WP_080881608.1 | -
Alpha glucosidase | H2O + Maltose -> 2 D-Glucose | cytosol | 3.2.1.20 | WP_080881818.1 or WP_080881968.1 | -
Maltose phosphorylase | Maltose + Phosphate -> D-Glucose + Beta D Glucose 1 phosphate | cytosol | 2.4.1.8 | WP_080881816.1 | -

Genes: WP_080881900.1, WP_080881608.1, WP_080881818.1, WP_080881968.1, WP_080881816.1

Subsystem: Starch and sucrose metabolism